Path2Models BMID000000141406: Arginine and proline metabolism
Organism: Wolbachia pipientis wMel
65 reactions and 43 genes.
The model assigns no subsystems; reactions are grouped by the KEGG pathway of their KEGG reaction, so a group may be only a fragment of its pathway. Arrows are two-way because the pipeline did not curate directions.

- H(+) + L-glutamine zwitterion + ADP + phosphate <-> NH4(+) + ATP + L-glutamate in the intracellular. L-Glutamate:ammonia ligase (ADP-forming) (EC 6.3.1.2), encoded by WD1322 or MetaCyc_FBGN0001145_MONOMER or MetaCyc_FBGN0001142_MONOMER or MetaCyc_FBGN0019982_MONOMER.
- H2O + NAD(+) + L-glutamate <-> H(+) + NADH(2-) + NH4(+) + 2-oxoglutarate in the intracellular. L-glutamate:NAD+ oxidoreductase (deaminating) (EC 1.4.1.2, 1.4.1.3, 1.4.1.4), encoded by WD0223 or WD1029.
- 2-oxoglutarate + N(2)-acetyl-L-ornithine zwitterion <-> 2-acetamido-5-oxopentanoate + L-glutamate in the intracellular. N2-Acetyl-L-ornithine:2-oxoglutarate aminotransferase (EC 2.6.1.11), encoded by WD0559 or WD1283.
- H(+) + N-acetyl-L-gamma-glutamyl phosphate(3-) + NADPH <-> 2-acetamido-5-oxopentanoate + NADP(+) + phosphate in the intracellular. N-acetyl-L-glutamate-5-semialdehyde:NADP+ 5-oxidoreductase (phosphrylating) (EC 1.2.1.38), no gene assigned.
- 2 H2O + (S)-1-pyrroline-5-carboxylate + NADP(+) <-> H(+) + NADPH + L-glutamate in the intracellular. (S)-1-pyrroline-5-carboxylate:NADP+ oxidoreductase (EC 1.5.1.12), encoded by WD0103.
- 2 H2O + (S)-1-pyrroline-5-carboxylate + NAD(+) <-> H(+) + NADH(2-) + L-glutamate in the intracellular. (S)-1-pyrroline-5-carboxylate:NAD+ oxidoreductase (EC 1.5.1.-, 1.5.1.12), encoded by WD0103 or MetaCyc_FBGN0053092_MONOMER or MetaCyc_FBGN0036403_MONOMER or MetaCyc_FBGN0037138_MONOMER.
- 2-oxoglutarate + 4-hydroxy-L-glutamate(1-) <-> L-glutamate + D-4-hydroxy-2-oxoglutarate in the intracellular. L-erythro-4-hydroxyglutamate:2-oxoglutarate aminotransferase (EC 2.6.1.1, 2.6.1.23), encoded by WD1029.
- 4-hydroxy-L-glutamate(1-) + oxaloacetate <-> D-4-hydroxy-2-oxoglutarate + D-aspartate(1-) in the intracellular. D-Aspartate:2-oxoglutarate aminotransferase (EC 2.6.1.21), encoded by WD1029.
- H2O + L-glutamic 5-semialdehyde zwitterion + NAD(+) <-> 2 H(+) + NADH(2-) + L-glutamate in the intracellular. L-Glutamate 5-semialdehyde:NAD+ oxidoreductase (EC 1.5.1.12), encoded by WD0103.
- H2O + L-glutamine zwitterion <-> NH4(+) + L-glutamate in the intracellular. L-Glutamine amidohydrolase (EC 1.4.1.13, 1.4.7.1, 3.5.1.2, 3.5.1.38, 4.3.3.6, 6.3.5.4, 6.3.5.5), encoded by WD1322 or MetaCyc_FBGN0033765_MONOMER.
- H2O + NADP(+) + L-glutamate <-> H(+) + NH4(+) + 2-oxoglutarate + NADPH in the intracellular. L-Glutamate:NADP+ oxidoreductase (deaminating) (EC 1.4.1.13, 1.4.1.2, 1.4.1.3, 1.4.1.4), encoded by WD0223 or WD1029 or MetaCyc_FBGN0001142_MONOMER or MetaCyc_FBGN0001098_MONOMER or MetaCyc_FBGN0039071_MONOMER.
- putrescine + 2-oxoglutarate <-> 4-ammoniobutanal + L-glutamate in the intracellular. putrescine:2-oxoglutarate aminotransferase (EC 2.6.1.29, 2.6.1.82), no gene assigned.
- H2O + 4-ammoniobutanal + NAD(+) <-> 2 H(+) + NADH(2-) + 4-aminobutanoate in the intracellular. 4-aminobutanal:NAD+ 1-oxidoreductase (EC 1.2.1.-, 1.2.1.19, 1.2.1.3), no gene assigned.
- 4-(L-gamma-glutamylamino)butanoate + H2O <-> 4-aminobutanoate + L-glutamate in the intracellular. 4-(Glutamylamino)butanoate amidohydrolase (EC 3.5.1.94), no gene assigned.
- urea + 4-aminobutanoate <-> 4-guanidinobutanoic acid zwitterion + H2O in the intracellular. 4-Guanidinobutanoate amidinohydrolase (EC 3.5.3.7), no gene assigned.
- H2O + 4-guanidiniumylbutanamide(1+) <-> 4-guanidinobutanoic acid zwitterion + NH4(+) in the intracellular. 4-Guanidinobutanamide amidohydrolase (EC 3.5.1.4), encoded by MetaCyc_FBGN0037906_MONOMER.
- H2O + agmatinium(2+) <-> N-carbamoylputrescinium(1+) + NH4(+) in the intracellular. Agmatine iminohydrolase (EC 3.5.3.12), no gene assigned.
- 2 H(+) + N-carbamoylputrescinium(1+) + H2O <-> putrescine + CO(2) + NH4(+) in the intracellular. N-Carbamoylputrescine amidohydrolase (EC 3.5.1.53), no gene assigned.
- H(+) + S-adenosyl-L-methionine <-> CO(2) + S-adenosylmethioninaminium in the intracellular. S-adenosyl-L-methionine carboxy-lyase [(5-deoxy-5-adenosyl)(3-aminopropyl)methylsulfonium-forming] (EC 4.1.1.50), encoded by MetaCyc_FBGN0019932_MONOMER.
- H(+) + spermidine(3+) + 5'-S-methyl-5'-thioadenosine <-> putrescine + S-adenosylmethioninaminium in the intracellular. S-adenosylmethioninamine:putrescine 3-aminopropyltransferase (EC 2.5.1.16), encoded by MetaCyc_MONOMER54L_4078 or MetaCyc_FBGN0036272_MONOMER.
- H(+) + 5'-S-methyl-5'-thioadenosine + spermine(4+) <-> spermidine(3+) + S-adenosylmethioninaminium in the intracellular. S-adenosylmethioninamine:spermidine 3-aminopropyltransferase (EC 2.5.1.16, 2.5.1.22), encoded by MetaCyc_MONOMER54L_4117 or MetaCyc_FBGN0036272_MONOMER.
- AH2 + propane-1,3-diamine + 4-ammoniobutanal <-> spermidine(3+) + H2O + an oxidized electron acceptor in the intracellular. Spermidine:(acceptor) oxidoreductase (EC 1.5.99.6), encoded by MetaCyc_FBGN0028417_MONOMER.
- H(+) + AH2 + (S)-1-pyrroline-5-carboxylate <-> L-proline + an oxidized electron acceptor in the intracellular. L-proline:(acceptor) oxidoreductase (EC 1.5.99.8), encoded by WD0103 or MetaCyc_FBGN0003423_MONOMER.
- H(+) + H(+) + NADH(2-) + (S)-1-pyrroline-5-carboxylate <-> L-proline + NAD(+) in the intracellular. L-Proline:NAD+ 5-oxidoreductase (EC 1.5.1.2, 1.5.99.8), encoded by WD0103.
- 2 H2O + NAD(+) + 1-pyrroline-3-hydroxy-5-carboxylate <-> H(+) + NADH(2-) + 4-hydroxy-L-glutamate(1-) in the intracellular. L-1-Pyrroline-3-hydroxy-5-carboxylate:NAD+ oxidoreductase (EC 1.5.1.-, 1.5.1.12), encoded by WD0103 or MetaCyc_FBGN0053092_MONOMER or MetaCyc_FBGN0036403_MONOMER or MetaCyc_FBGN0037138_MONOMER.
- 2 H2O + NADP(+) + 1-pyrroline-3-hydroxy-5-carboxylate <-> H(+) + 4-hydroxy-L-glutamate(1-) + NADPH in the intracellular. L-1-Pyrroline-3-hydroxy-5-carboxylate:NADP+ oxidoreductase (EC 1.5.1.12), encoded by WD0103.
- H2O + L-4-hydroxyglutamate semialdehyde + NAD(+) <-> 2 H(+) + NADH(2-) + 4-hydroxy-L-glutamate(1-) in the intracellular. L-erythro-4-Hydroxyglutamate:NAD+ oxidoreductase (EC 1.5.1.12, 1.5.99.8), encoded by WD0103.
- 2 H(+) + NADH(2-) + 4-acetamidobutanoate <-> 4-acetamidobutanal + H2O + NAD(+) in the intracellular. N4-Acetylaminobutanal:NAD+ oxidoreductase (EC 1.2.1.3), encoded by MetaCyc_FBGN0051075_MONOMER or MetaCyc_FBGN0036857_MONOMER or MetaCyc_FBGN0012036_MONOMER.
- H(+) + NH4(+) + 4-acetamidobutanal + hydrogen peroxide <-> H(+) + N-acetylputrescinium + H2O + dioxygen in the intracellular. N-Acetylputrescine:oxygen oxidoreductase(deaminating)(flavin-containing) (EC 1.4.3.4), encoded by MetaCyc_FBGN0028417_MONOMER or MetaCyc_FBGN0035109_MONOMER.
- H(+) + N-acetylputrescinium + CoA <-> putrescine + acetyl-CoA(4-) in the intracellular. acetyl-CoA:putrescine N-acetyltransferase (EC 2.3.1.57), no gene assigned.
- H(+) + CoA + N-acetyl-L-glutamate(2-) <-> acetyl-CoA(4-) + L-glutamate in the intracellular. acetyl-CoA:L-glutamate N-acetyltransferase (EC 2.1.4.1, 2.3.1.1), no gene assigned.
- ATP + L-glutamate <-> L-gamma-glutamyl phosphate(2-) + ADP in the intracellular. ATP:L-glutamate 5-phosphotransferase (EC 2.7.2.11), encoded by MetaCyc_FBGN0037146_MONOMER.
- H(+) + L-gamma-glutamyl phosphate(2-) + NADPH <-> L-glutamic 5-semialdehyde zwitterion + NADP(+) + phosphate in the intracellular. L-glutamate-5-semialdehyde:NADP+ 5-oxidoreductase (phosphorylating) (EC 1.2.1.41), encoded by MetaCyc_FBGN0037146_MONOMER.
- H(+) + H2O + (S)-1-pyrroline-5-carboxylate <-> L-glutamic 5-semialdehyde zwitterion in the intracellular. R03314, no gene assigned.
- L-ornithinium(1+) + 2-oxoglutarate <-> L-glutamic 5-semialdehyde zwitterion + L-glutamate in the intracellular. L-Ornithine:2-oxo-acid aminotransferase (EC 2.6.1.13), encoded by MetaCyc_FBGN0022774_MONOMER or MetaCyc_FBGN0036381_MONOMER.
- H(+) + gamma-L-glutamylputrescinium(1+) + ADP + phosphate <-> putrescine + ATP + L-glutamate in the intracellular. glutamate putrescine ligase (EC 6.3.1.11), no gene assigned.
- L-ornithinium(1+) + N-acetyl-L-glutamate(2-) <-> N(2)-acetyl-L-ornithine zwitterion + L-glutamate in the intracellular. N2-Acetyl-L-ornithine:L-glutamate N-acetyltransferase (EC 2.3.1.35), no gene assigned.
- H(+) + N-acetyl-L-citrullinate + phosphate <-> carbamoyl phosphate(2-) + N(2)-acetyl-L-ornithine zwitterion in the intracellular. carbamoyl-phosphate:N2-acetyl-L-ornithine carbamoyltransferase (EC 2.1.3.9), no gene assigned.
- H2O + N(2)-acetyl-L-ornithine zwitterion <-> L-ornithinium(1+) + acetate in the intracellular. N2-Acetyl-L-ornithine amidohydrolase (EC 3.5.1.14, 3.5.1.16), no gene assigned.
- H(+) + L-ornithinium(1+) <-> putrescine + CO(2) in the intracellular. L-ornithine carboxy-lyase (putrescine-forming) (EC 4.1.1.17), encoded by MetaCyc_FBGN0013307_MONOMER or MetaCyc_FBGN0013308_MONOMER.
- 2 H(+) + N-carbamoylsarcosinate + H2O <-> CO(2) + NH4(+) + sarcosine in the intracellular. N-Carbamoylsarcosine amidohydrolase (EC 3.5.1.59), no gene assigned.
- H(+) + L-argininium(1+) <-> CO(2) + agmatinium(2+) in the intracellular. L-arginine carboxy-lyase (agmatine-forming) (EC 4.1.1.19), no gene assigned.
- H2O + agmatinium(2+) <-> urea + putrescine in the intracellular. Agmatine amidinohydrolase (EC 3.5.3.11), no gene assigned.
- H2O + L-argininium(1+) <-> L-ornithinium(1+) + urea in the intracellular. L-Arginine amidinohydrolase (EC 3.5.3.1), encoded by MetaCyc_FBGN0023535_MONOMER or MetaCyc_FBGN0024983_MONOMER.
- L-ornithinium(1+) <-> L-proline + NH4(+) in the intracellular. L-ornithine ammonia-lyase (cyclizing; L-proline-forming) (EC 4.3.1.12), no gene assigned.
- 3 H(+) + carbamoyl phosphate(2-) + 2 ADP + phosphate <-> CO(2) + NH4(+) + H2O + 2 ATP in the intracellular. Carbon-dioxide:ammonia ligase (ADP-forming,carbamate-phosphorylating) (EC 6.3.4.16), encoded by MetaCyc_FBGN0003189_MONOMER.
- dioxygen + L-argininium(1+) <-> CO(2) + H2O + 4-guanidiniumylbutanamide(1+) in the intracellular. L-Arginine:oxygen 2-oxidoreductase (decarboxylating) (EC 1.13.12.1), no gene assigned.
- gamma-L-glutamylputrescinium(1+) + H2O + dioxygen <-> gamma-glutamyl-gamma-aminobutyraldehyde + NH4(+) + hydrogen peroxide in the intracellular. R07415 (EC 1.4.3.-), no gene assigned.
- 2 H(+) + 4-(L-gamma-glutamylamino)butanoate + NADPH <-> gamma-glutamyl-gamma-aminobutyraldehyde + H2O + NADP(+) in the intracellular. R07418 (EC 1.2.1.-), no gene assigned.
- 2 H(+) + (S)-1-pyrroline-5-carboxylate + NADPH <-> L-proline + NADP(+) in the intracellular. L-Proline:NADP+ 5-oxidoreductase (EC 1.5.1.2), encoded by WD0103 or MetaCyc_FBGN0015781_MONOMER or MetaCyc_FBGN0038516_MONOMER.
- 4 H2O + 2 L-citrulline zwitterion + 2 nitric oxide + 3 NADP(+) <-> H(+) + 4 dioxygen + 3 NADPH + 2 L-argininium(1+) in the intracellular. L-Arginine,NADPH:oxygen oxidoreductase (nitric-oxide-forming) (EC 1.14.13.165, 1.14.13.39), encoded by MetaCyc_FBGN0011676_MONOMER.
- H(+) + N(omega)-phosphonato-L-arginine + ADP <-> ATP + L-argininium(1+) in the intracellular. ATP:L-arginine Nomega-phosphotransferase (EC 2.7.3.3), encoded by MetaCyc_FBGN0038373_MONOMER or MetaCyc_FBGN0000116_MONOMER or MetaCyc_FBGN0035957_MONOMER.
- L-argininium(1+) + fumarate(2-) <-> (N(omega)-L-arginino)succinate(1-) in the intracellular. 2-(Nomega-L-arginino)succinate arginine-lyase (fumarate-forming) (EC 4.3.2.1), encoded by MetaCyc_FBGN0032076_MONOMER.
- H(+) + diphosphate(3-) + AMP + (N(omega)-L-arginino)succinate(1-) <-> L-citrulline zwitterion + ATP + L-aspartate(1-) in the intracellular. L-Citrulline:L-aspartate ligase (AMP-forming) (EC 6.3.4.5), encoded by MetaCyc_FBGN0026565_MONOMER.
- H2O + N-acetyl-L-citrullinate <-> L-citrulline zwitterion + acetate in the intracellular. N-acetyl-L-citrulline amidohydrolase (EC 3.5.1.16, 3.5.1.-), no gene assigned.
- H2O + 4-acetamidobutanoate <-> 4-aminobutanoate + acetate in the intracellular. 4-acetamidobutanoate amidohydrolase (EC 3.5.1.63), no gene assigned.
- H(+) + L-citrulline zwitterion + phosphate <-> L-ornithinium(1+) + carbamoyl phosphate(2-) in the intracellular. Carbamoyl-phosphate:L-ornithine carbamoyltransferase (EC 2.1.3.3), no gene assigned.
- H2O + L-argininium(1+) <-> NH4(+) + L-citrulline zwitterion in the intracellular. L-Arginine iminohydrolase (EC 3.5.3.15, 3.5.3.6), no gene assigned.
- H(+) + creatinine + H2O <-> NH4(+) + N-methylhydantoin in the intracellular. Creatinine iminohydrolase (EC 3.5.4.1, 3.5.4.21), no gene assigned.
- 2 H(+) + N-carbamoylsarcosinate + ADP + phosphate <-> N-methylhydantoin + 2 H2O + ATP in the intracellular. N-Methylimidazolidine-2,4-dione amidohydrolase (ATP-hydrolysing) (EC 3.5.2.14), no gene assigned.
- H2O + dioxygen + spermine(4+) <-> spermidine(3+) + hydrogen peroxide + 3-ammoniopropanal in the intracellular. spermidine:oxygen oxidoreductase (spermidine-forming) (EC 1.5.3.13, 1.5.3.16, 1.5.3.17), no gene assigned.
- D-proline zwitterion <-> L-proline in the intracellular. proline racemase (EC 5.1.1.4), no gene assigned.
- H2O + creatine zwitterion <-> urea + sarcosine in the intracellular. Creatine amidinohydrolase (EC 3.5.3.3), no gene assigned.
- ATP + N-acetyl-L-glutamate(2-) <-> N-acetyl-L-gamma-glutamyl phosphate(3-) + ADP in the intracellular. ATP:N-acetyl-L-glutamate 5-phosphotransferase (EC 2.7.2.8), encoded by WD0245.
- creatinine + H2O <-> creatine zwitterion in the intracellular. Creatinine amidohydrolase (EC 3.5.2.10), no gene assigned.

Genes: WD0223, WD1029, WD1322, MetaCyc_FBGN0001145_MONOMER, MetaCyc_FBGN0001142_MONOMER, MetaCyc_FBGN0019982_MONOMER, WD0103, MetaCyc_FBGN0053092_MONOMER, MetaCyc_FBGN0036403_MONOMER, MetaCyc_FBGN0037138_MONOMER, WD0245, WD0559, WD1283, MetaCyc_FBGN0003423_MONOMER, MetaCyc_FBGN0033765_MONOMER, MetaCyc_FBGN0015781_MONOMER, MetaCyc_FBGN0038516_MONOMER, MetaCyc_FBGN0001098_MONOMER, MetaCyc_FBGN0039071_MONOMER, MetaCyc_FBGN0051075_MONOMER, MetaCyc_FBGN0036857_MONOMER, MetaCyc_FBGN0012036_MONOMER, MetaCyc_FBGN0038373_MONOMER, MetaCyc_FBGN0000116_MONOMER, MetaCyc_FBGN0035957_MONOMER, MetaCyc_FBGN0026565_MONOMER, MetaCyc_FBGN0019932_MONOMER, MetaCyc_MONOMER54L_4078, MetaCyc_FBGN0036272_MONOMER, MetaCyc_FBGN0037146_MONOMER, MetaCyc_FBGN0022774_MONOMER, MetaCyc_FBGN0036381_MONOMER, MetaCyc_FBGN0003189_MONOMER, MetaCyc_FBGN0032076_MONOMER, MetaCyc_FBGN0028417_MONOMER, MetaCyc_FBGN0013307_MONOMER, MetaCyc_FBGN0013308_MONOMER, MetaCyc_FBGN0037906_MONOMER, MetaCyc_FBGN0023535_MONOMER, MetaCyc_FBGN0024983_MONOMER, MetaCyc_MONOMER54L_4117, MetaCyc_FBGN0035109_MONOMER, MetaCyc_FBGN0011676_MONOMER